AGORA2 Salmonella enterica subsp enterica serovar Agona str 04 O 05: genome-scale metabolic model of Salmonella enterica subsp enterica serovar Agona str 04 O 05 (version 2.01)
AGORA2 reconstructs the metabolism of human-associated microbes: drafts from KBase/ModelSEED refined with the DEMETER pipeline (Heinken et al. 2023, PMID 36658342).

The model has 2350 reactions, 2130 metabolites and 1427 genes. Metabolites by compartment: cytosol 1714, extracellular space 208, periplasm 208.

Subsystems (reactions, genes):
- Transport, periplasmatic: 435, 0
- Exchange/demand reaction: 226, 112
- Glycerophospholipid metabolism: 206, 67
- Fatty acid synthesis: 131, 11
- Nucleotide interconversion: 84, 68
- Xenobiotics metabolism: 45, 41
- Arginine and proline metabolism: 44, 67
- Cell wall biosynthesis: 38, 40
- Glycolysis/gluconeogenesis: 37, 63
- Vitamin B12 metabolism: 36, 30
- Valine, leucine, and isoleucine metabolism: 35, 39
- Pyruvate metabolism: 33, 64
- Reactions with no subsystem: 32, 21
- Pentose phosphate pathway: 30, 54
- Lipopolysaccharide biosynthesis: 30, 32
- Methionine and cysteine metabolism: 29, 38
- Fructose and mannose metabolism: 29, 59
- Pentose and glucuronate interconversions: 28, 52
- Folate metabolism: 28, 29
- Ubiquinone and other terpenoid-quinone biosynthesis: 24, 18
- Starch and sucrose metabolism: 24, 27
- Citric acid cycle: 23, 40
- Pyrimidine synthesis: 23, 21
- Lysine metabolism: 22, 24
- Flavonoid, isoflavonoid, and polyphenol metabolism: 22, 21
- Fatty acid oxidation: 21, 19
- Tyrosine metabolism: 20, 29
- Aminosugar metabolism: 20, 27
- Glycine, serine, alanine, and threonine metabolism: 20, 35
- NAD metabolism: 20, 30
- Biotin metabolism: 19, 13
- Histidine metabolism: 19, 27
- Terpenoid backbone biosynthesis: 19, 18
- Phenylalanine metabolism: 19, 28
- Miscellaneous: 18, 28
- Peptide metabolism: 18, 9
- Inositol phosphate metabolism: 17, 21
- Purine catabolism: 17, 23
- Propanoate metabolism: 16, 35
- Pyrimidine catabolism: 16, 21
- Tryptophan metabolism: 16, 26
- Vitamin B6 metabolism: 15, 22
- Vitamin B2 metabolism: 15, 17
- Thiamine metabolism: 15, 23
- CoA synthesis: 13, 12
- Glyoxylate and dicarboxylate metabolism: 13, 36
- Glutathione metabolism: 13, 24
- Purine synthesis: 13, 13
- Glutamate metabolism: 12, 18
- Sulfur metabolism: 12, 20
- Alanine and aspartate metabolism: 12, 18
- Drug metabolism: 11, 2
- Sphingolipid metabolism: 10, 7
- Galactose metabolism: 10, 21
- Ascorbate and aldarate metabolism: 9, 16
- Butanoate metabolism: 9, 10
- Aminobenzoate degradation: 9, 10
- Heme synthesis: 9, 11
- Beta-alanine metabolism: 8, 18
- Urea cycle: 8, 20
- N-glycan degradation: 8, 9
- Others: 7, 10
- Plant polysaccharide degradation: 6, 4
- Nucleotide sugar metabolism: 6, 14
- Unassigned: 6, 15
- Methane metabolism: 5, 6
- Cholesterol metabolism: 5, 6
- O-glycan degradation: 5, 4
- Nucleotide salvage pathway: 4, 6
- Phenylpropanoid biosynthesis: 4, 2
- Steroid metabolism: 4, 6
- Squalene and cholesterol synthesis: 4, 7
- Geraniol degradation: 4, 9
- Nitrogen metabolism: 4, 4
- Vitamin A metabolism: 4, 8
- Zeatin biosynthesis: 3, 3
- Fluorobenzoate degradation: 3, 1
- Tetrahydrobiopterin metabolism: 3, 2
- Primary amine metabolism: 3, 3
- Bile acid metabolism: 3, 2
- Fatty acid biosynthesis: 3, 2
- Taurine and hypotaurine metabolism: 3, 7
- Selenoamino acid metabolism: 3, 4
- ROS detoxification: 3, 9
- Toluene degradation: 2, 3
- Atrazine degradation: 2, 2
- Benzoate degradation: 2, 3
- Oxidative phosphorylation: 2, 4
- Biosynthesis of siderophore group nonribosomal peptides: 2, 3
- Nicotine degradation: 2, 3
- tRNA Charging: 2, 3
- Xylene degradation: 2, 2
- Histone phosphorylation: 2, 5
- Limonene and pinene degradation: 2, 3
- Naphthalene degradation: 2, 2
- CoA catabolism: 2, 3
- Isoquinoline alkaloid biosynthesis: 2, 2
- Carbon fixation pathways in prokaryotes: 1, 4
- alpha-Linolenic acid metabolism: 1, 1
- Glycine, serine and threonine metabolism: 1, 1
- Phosphonate and phosphinate metabolism: 1, 1
- Transport, extracellular: 1, 0
- C5-branched dibasic acid metabolism: 1, 2
- Inorganic ion metabolism: 1, 1
- Arachidonic acid metabolism: 1, 2
- D-Arginine and D-ornithine metabolism: 1, 2
- Oxalate metabolism: 1, 2
- Cyanoamino acid metabolism: 1, 3
- Aminophosphonate metabolism: 1, 2
- Lipoate metabolism: 1, 2
- Phosphatidylinositol phosphate metabolism: 1, 1
- Carbon fixation in photosynthetic organisms: 1, 1
- Bile acid synthesis: 1, 5